Pathway: beta-Alanine metabolism - Mycobacterium tuberculosis BT1
KEGG pathway mtut00410
Organism: Mycobacterium tuberculosis BT1 (Prokaryotes > Bacteria > Actinomycetota > Mycobacterium)
Genes are placed on KEGG's reference pathway by orthology. The organism may not use every step.
Class: Metabolism > Metabolism of other amino acids

[Reactions]
* Propenoyl-CoA <=> 3-Hydroxypropionyl-CoA. 3-Hydroxypropionyl-CoA <=> Propenoyl-CoA + H2O (R03045, EC 4.2.1.17). Catalysed by enoyl-CoA hydratase: echA8 (HKBT1_1131), echA12 (HKBT1_1568), echA14 (HKBT1_2624), echA17 (HKBT1_3194); 3-hydroxyacyl-CoA dehydrogenase / enoyl-CoA hydratase / 3-hydroxybutyryl-CoA epimerase: fadB (HKBT1_0903).
* 3-Oxopropanoate => Acetyl-CoA. 3-Oxopropanoate + CoA + NAD+ <=> Acetyl-CoA + CO2 + NADH + H+ (R00705, EC 1.2.1.18, 1.2.1.27). Catalysed by malonate-semialdehyde dehydrogenase (acetylating) / methylmalonate-semialdehyde dehydrogenase: mmsA (HKBT1_0791).
* 3-Oxopropanoate => Acetyl-CoA. 3-Oxopropanoate + CoA + NADP+ <=> Acetyl-CoA + CO2 + NADPH + H+ (R00706, EC 1.2.1.18). Catalysed by malonate-semialdehyde dehydrogenase (acetylating) / methylmalonate-semialdehyde dehydrogenase: mmsA.
* beta-Alanine <=> 3-Oxopropanoate. beta-Alanine + 2-Oxoglutarate <=> 3-Oxopropanoate + L-Glutamate (R00908, EC 2.6.1.19). Catalysed by 4-aminobutyrate aminotransferase / (S)-3-amino-2-methylpropionate transaminase / 5-aminovalerate transaminase: gabT (HKBT1_2731).
* beta-Alanine => Pantothenate. ATP + (R)-Pantoate + beta-Alanine <=> AMP + Diphosphate + Pantothenate (R02473, EC 6.3.2.1). Catalysed by pantoate--beta-alanine ligase: panC (HKBT1_3803).
* L-Aspartate => beta-Alanine. L-Aspartate <=> beta-Alanine + CO2 (R00489, EC 4.1.1.11, 4.1.1.15). Catalysed by aspartate 1-decarboxylase: panD (HKBT1_3802); glutamate decarboxylase: gadB (HKBT1_3635).
* 3-Aminopropanal => beta-Alanine. 3-Aminopropanal + NAD+ + H2O <=> beta-Alanine + NADH + H+ (R00904, EC 1.2.1.3). Catalysed by aldehyde dehydrogenase (NAD+): HKBT1_0158, HKBT1_0239, aldA (HKBT1_0807).
* 4-Aminobutyraldehyde => 4-Aminobutanoate. 4-Aminobutyraldehyde + NAD+ + H2O <=> 4-Aminobutanoate + NADH + H+ (R02549, EC 1.2.1.3). Catalysed by aldehyde dehydrogenase (NAD+): HKBT1_0158, HKBT1_0239, aldA.
